21025 (SBRG/Pseudomonas_putida_GEMs): genome-scale metabolic model of an organism or community that the file does not name
File 21025-Final.xml in the GitHub repository SBRG/Pseudomonas_putida_GEMs.

The model has 3009 reactions, 2498 metabolites and 1476 genes. Metabolites by compartment: cytosol 1513, compartment p 486, extracellular space 404, chloroplast 52, mitochondrion 28, endoplasmic reticulum 13, compartment w 2.
The model file names no subsystems; reactions are grouped by the subsystem or pathway that their identifiers have in BiGG, VMH, KEGG or MetaCyc, so a group may be only a fragment of its pathway.

Subsystems (reactions, genes):
- Exchange and demand reactions: 430, 0
- Transport, Inner Membrane: 278, 232
- Transport, Outer Membrane: 161, 31
- Cofactor and Prosthetic Group Biosynthesis: 157, 149
- Transport, Outer Membrane Porin: 154, 22
- PHAs Metabolism: 150, 11
- Glycerophospholipid metabolism: 144, 23
- Fatty Acid Metabolism: 140, 13
- Cell Envelope Biosynthesis: 106, 45
- Nucleotide Salvage Pathway: 92, 58
- Alternate Carbon Metabolism: 82, 110
- Inorganic Ion Transport and Metabolism: 69, 66
- Transport, ABC system: 50, 58
- Transport: 49, 28
- Reactions with no subsystem: 46, 48
- Arginine and proline metabolism: 39, 49
- Membrane Lipid Metabolism: 38, 23
- Murein Recycling: 34, 18
- Alginate biosynthesis: 31, 11
- Iron uptake and metabolism: 31, 19
- Alternate Carbon and Nitrogen source, Amines and Polyamines Metabolism: 26, 31
- Aromatic Compounds Degradation, Toluene Pathway: 25, 16
- Purine and Pyrimidine Biosynthesis: 22, 20
- tRNA charging: 21, 22
- Valine, leucine, and isoleucine metabolism: 20, 15
- Tyrosine, Tryptophan, and Phenylalanine Metabolism: 19, 26
- Oxidative Phosphorylation: 19, 68
- Lysine metabolism: 18, 15
- Histidine metabolism: 18, 17
- Methionine Metabolism: 16, 17
- Threonine and Lysine Metabolism: 16, 16
- Transport, solvent extrusion: 16, 11
- Aromatic Compounds Degradation, B Ketoadipate pathway: 15, 24
- Murein Biosynthesis: 15, 11
- Alternate Carbon and Nitrogen source, Dipeptide Metabolism: 14, 3
- Cell Envelope Biosynthesis, LPS Biosynthesis: 14, 6
- Nitrogen metabolism: 13, 14
- Glycolysis / Gluconeogenesis: 13, 20
- Cysteine Metabolism: 12, 18
- Pentose phosphate pathway: 12, 14
- Lipopolysaccharide Biosynthesis / Recycling: 11, 11
- Cell Envelope Biosynthesis, Lipid A Biosynthesis: 11, 9
- Folate Metabolism: 11, 18
- Valine, leucine and isoleucine degradation: 10, 7
- Citric Acid Cycle: 10, 15
- Alanine and Aspartate Metabolism: 10, 13
- Amino Acid Metabolism: 10, 6
- Xenobiotic tolerance: 10, 7
- Glycine and Serine Metabolism: 10, 16
- Alternate Carbon and Nitrogen source, D Amino acids Metabolism: 9, 4
- Phenylalanine, tyrosine and tryptophan biosynthesis: 9, 11
- Fatty acid biosynthesis: 9, 7
- Cofactor and Prosthetic Group Biosynthesis, Queuosine biosynthesis: 9, 3
- Pyruvate metabolism: 8, 10
- Heavy Metal Tolerance: 8, 7
- Sulfur metabolism: 7, 8
- Fatty acid activation: 7, 2
- Anaplerotic Reactions: 7, 11
- Cell Envelope Biosynthesis, O antigen Biosynthesis: 7, 9
- Cofactor and Prosthetic Group Biosynthesis,  Pyrroloquinoline quinone biosynthesis: 6, 4
- Porphyrin and chlorophyll metabolism: 6, 8
- Starch and sucrose metabolism: 6, 4
- Tyrosine metabolism: 5, 5
- Propanoate metabolism: 5, 4
- Glycine, serine and threonine metabolism: 5, 4
- Selenoamino acid metabolism: 5, 5
- Glyoxylate and dicarboxylate metabolism: 5, 5
- Aliphatic open-chain ketones metabolism: 5, 1
- Butanoate metabolism: 4, 4
- Methylglyoxal Metabolism: 4, 3
- Vitamins and Cofactor Biosynthesis: 4, 4
- Phosphonate and phosphinate metabolism: 4, 5
- Tryptophan metabolism: 4, 5
- Alternate Carbon and Nitrogen source, Nucleotide Metabolism: 4, 4
- Pyrimidine metabolism: 4, 4
- Alternate Carbon, Ascorbate and Aldarate Metabolism: 4, 5
- Glutamate metabolism: 4, 5
- Purine metabolism: 4, 5
- Lipopolysaccharide/O-antigen Biosynthesis: 4, 5
- Biosynthesis of steroids: 4, 5
- Carbohydrates and related molecules: 4, 3
- Alternate Carbon and Nitrogen source, Hydroxy proline metabolism: 3, 3
- TCA cycle: 3, 5
- Cell Envelope Biosynthesis, Cellulose Metabolism: 3, 5
- Cofactor and Prosthetic Group Biosynthesis, Porphyrin and Chlorophyll Metabolism: 3, 3
- Aromatic Compound degradation: 3, 3
- Cofactor and Prosthetic Group Biosynthesis, FeS clusters metabolism: 3, 5
- Central Metabolism: 3, 6
- Valine, leucine and isoleucine biosynthesis: 3, 4
- Alternate Carbon and Nitrogen source, Ectoine Metabolism: 2, 2
- Alternate Carbon: 2, 2
- beta-Alanine metabolism: 2, 3
- Biomass and maintenance functions: 2, 1
- ROS Detoxification: 2, 3
- Folate biosynthesis: 2, 3
- Intracellular demand: 2, 0
- Fatty acid synthesis: 2, 3
- Glycolysis: 2, 4
- Aromatic Compounds Degradation, Gallic acid Metabolism: 2, 3
- Glyoxylate Metabolism: 2, 2
- Glycine, serine, alanine, and threonine metabolism: 2, 2
- Glutathione metabolism: 2, 5
- Aromatic Compounds Degradation, Nicotinic acid pathway: 2, 2
- Nucleotide Metabolism: 2, 2
- Transport, periplasmatic: 2, 2
- Cofactor biosynthesis: Vitamin B12: 2, 2
- Gluconeogenesis: 2, 2
- Aromatic Compounds Degradation, Phenylacetyl CoA Catabolom: 2, 4
- Respiration: 2, 1
- Inorganic polyphosphates metabolism: 2, 1
- Cofactor and Prosthetic Group Metabolism: 2, 5
- Fructose and mannose metabolism: 2, 2
- Transport, extracellular: 2, 0
- Cell Wall/Membrane/Envelope Metabolism: 2, 2
- Benzoate degradation: 1, 1
- Cofactor and Prosthetic Group Biosynthesis, Thiamine Metabolism: 1, 0
- Alternate Carbon, Butanediol Metabolism: 1, 4
- Methionine and cysteine metabolism: 1, 1
- Redox Metabolism: 1, 2
- Biotin metabolism: 1, 1
- Other Amino Acid Metabolism: 1, 3
- Sulfite metabolism: 1, 3
- Fatty Acid Degradation: 1, 2
- Formaldehyde Metabolism: 1, 1
- Methane metabolism: 1, 8
- Glycogen and sucrose metabolism: 1, 1
- Glycerolipid metabolism: 1, 2
- Terpenoid backbone biosynthesis: 1, 1
- Heme Degradation: 1, 1
- Amino acids and related molecules: 1, 1
- Inositol Metabolism: 1, 1
- Aromatic Compounds Degradation, Homogentisate pathway: 1, 2
- Nucleotides: 1, 2
- Pyrimidine catabolism: 1, 1
- UREA CYCLE: 1, 8
- Glutamate metabolism;Nitrogen metabolism: 1, 1
- Cofactor and Prosthetic Group Biosynthesis, Pantothenate and CoA Biosynthesis: 1, 1
- Purine metabolism (De novo): 1, 1
- Glutamate metabolism;Glutathione metabolism: 1, 2
- Cysteine metabolism;Sulfur metabolism: 1, 2
- Alkaloid biosynthesis II: 1, 1
- Photosynthesis: 1, 1
- 4 hydroxyphenylacetate catabolism: 1, 1
- CoA Catabolism: 1, 1
- Hyaluronan metabolism: 1, 1
- Arginine and proline metabolism;Urea cycle and metabolism of amino groups: 1, 1
- Cellulose Metabolism: 1, 1
- Other function: 1, 1
- Carbohydrate Metabolism: 1, 1
- GlycolysisGluconeogenesis: 1, 1
- Aminosugars metabolism: 1, 1

Biomass reaction Biomass P putida KT2440 aa DNA RNA ATP murein FA ions: 0.000223 10-Formyltetrahydrofolate [cytosol] + 0.000223 [2Fe-2S] iron-sulfur cluster [cytosol] + 0.000223 [4Fe-4S] iron-sulfur cluster [cytosol] + 0.000223 5-Methyltetrahydrofolate [cytosol] + 0.000279 Acetyl-CoA [cytosol] + 0.598267 L-Alanine [cytosol] + 0.000223 S-Adenosyl-L-methionine [cytosol] + 0.354251 L-Arginine [cytosol] + 0.158931 L-Asparagine [cytosol] + 0.284685 L-Aspartate [cytosol] + 46.9189 ATP [cytosol] + 0.000223 Biotinyl 5 AMP [cytosol] + 0.004226 Calcium [cytosol] + 0.000223 Chorismate [cytosol] + 0.004226 Chloride [cytosol] + 0.000167 Coenzyme A [cytosol] + 0.002817 Co2+ [cytosol] + 0.159783 CTP [cytosol] + 0.002817 Copper [cytosol] + 0.055652 L-Cysteine [cytosol] + 0.010804 DATP [cytosol] + 0.01721 DCTP [cytosol] + 0.017423 DGTP [cytosol] + 0.010854 DTTP [cytosol] + 0.000223 Flavin adenine dinucleotide oxidized [cytosol] + 0.00634 Fe2+ [cytosol] + 0.00634 Iron (Fe3+) [cytosol] + 0.251507 L-Glutamine [cytosol] + 0.301809 L-Glutamate [cytosol] + 0.431309 Glycine [cytosol] + 0.210704 GTP [cytosol] + 41.3974 H2O [cytosol] + 0.000223 Heme O [cytosol] + 0.126289 L-Histidine [cytosol] + 0.244551 L-Isoleucine [cytosol] + 0.158509 Potassium [cytosol] + 0.628769 L-Leucine [cytosol] + 3e-06 Lipoate (protein bound) [cytosol] + 0.180336 L-Lysine [cytosol] + 3.1e-05 Malonyl CoA [cytosol] + 0.122008 L-Methionine [cytosol] + 0.007044 Magnesium [cytosol] + 0.000223 5,10-Methylenetetrahydrofolate [cytosol] + 0.002817 Molybdate [cytosol] + 0.012699 Two disacharide linked murein units, pentapeptide crosslinked tetrapeptide (A2pm->D-ala) (middle of chain) [compartment p] + 0.003522 Sodium [cytosol] + 0.001786 Nicotinamide adenine dinucleotide [cytosol] + 4.4e-05 Nicotinamide adenine dinucleotide - reduced [cytosol] + 0.000111 Nicotinamide adenine dinucleotide phosphate [cytosol] + 0.000335 Nicotinamide adenine dinucleotide phosphate - reduced [cytosol] + 0.010567 Ammonium [cytosol] + 0.002817 Nickel [cytosol] + 0.00858 Phosphatidylethanolamine (dihexadecanoyl, n-C16:0) [cytosol] + 0.042623 Phosphatidylethanolamine (dihexadec-9enoyl, n-C16:1) [cytosol] + 0.002855 Phosphatidylethanolamine (dioctadecanoyl, n-C18:0) [cytosol] + 0.019426 Phosphatidylethanolamine (dioctadec-11-enoyl, n-C18:1) [cytosol] + 0.004743 Phosphatidylglycerol (dihexadecanoyl, n-C16:0) [cytosol] + 0.023561 Phosphatidylglycerol (dihexadec-9-enoyl, n-C16:1) [cytosol] + 0.001578 Phosphatidylglycerol (dioctadecanoyl, n-C18:0) [cytosol] + 0.010738 Phosphatidylglycerol (dioctadec-11-enoyl, n-C18:1) [cytosol] + 0.191038 L-Phenylalanine [cytosol] + 0.000223 Protoheme [cytosol] + 0.011635 Phospho 6 heptosyl 1 3 ethanolaminephosphate 2 phospho 4 heptosyl 1 5 kdo2 lipidA [cytosol] + 0.26328 L-Proline [cytosol] + 0.03327 Putrescine [cytosol] + 0.000223 Pyridoxal 5'-phosphate [cytosol] + 0.000223 Ubiquinol-8 [cytosol] + 0.000223 Riboflavin [cytosol] + 0.301274 L-Serine [cytosol] + 0.000223 Siroheme [cytosol] + 0.003522 Sulfate [cytosol] + 9.8e-05 Succinyl-CoA [cytosol] + 0.000223 5,6,7,8-Tetrahydrofolate [cytosol] + 0.256324 L-Threonine [cytosol] + 0.077592 L-Tryptophan [cytosol] + 0.135921 L-Tyrosine [cytosol] + 5.5e-05 Undecaprenyl diphosphate [cytosol] + 0.143215 UTP [cytosol] + 0.389034 L-Valine [cytosol] + 0.002817 Zinc [cytosol] => 46.7502 ADP [cytosol] + 46.7502 H+ [cytosol] + 46.7467 Phosphate [cytosol] + 0.73868 Diphosphate [cytosol]

Biomass reaction Biomass P putida KT2440 aa DNA RNA ATP murein FA ions soluble: 0.000223 10-Formyltetrahydrofolate [cytosol] + 0.000223 [2Fe-2S] iron-sulfur cluster [cytosol] + 0.000223 [4Fe-4S] iron-sulfur cluster [cytosol] + 0.000223 5-Methyltetrahydrofolate [cytosol] + 0.000279 Acetyl-CoA [cytosol] + 0.000223 Adenosylcobalamin [cytosol] + 0.598267 L-Alanine [cytosol] + 0.000223 S-Adenosyl-L-methionine [cytosol] + 0.354251 L-Arginine [cytosol] + 0.158931 L-Asparagine [cytosol] + 0.284685 L-Aspartate [cytosol] + 46.9189 ATP [cytosol] + 0.000223 Bis-molybdopterin guanine dinucleotide [cytosol] + 0.000223 Biotinyl 5 AMP [cytosol] + 0.004226 Calcium [cytosol] + 0.000223 Chorismate [cytosol] + 0.004226 Chloride [cytosol] + 1.8e-05 Cardiolipin (tetratetradecanoyl, n-C14:0) [compartment p] + 0.000578 Cardiolipin (tetrahexadecanoyl, n-C16:0) [compartment p] + 0.002873 Cardiolipin (tetrahexadec-9-enoyl, n-C16:1) [compartment p] + 0.000192 Cardiolipin (tetraoctadecanoyl, n-C18:0) [compartment p] + 0.001309 Cardiolipin (tetraoctadec-11-enoyl, n-C18:1) [compartment p] + 0.000167 Coenzyme A [cytosol] + 0.002817 Co2+ [cytosol] + 0.00041 Cyclopropane phosphatidylethanolamine (dihexadec-9,10-cyclo-anoyl, n-C16:0 cyclo) [cytosol] + 0.000226 Cyclopropane phosphatidylglycerol (dihexadec-9,10-cyclo-anoyl, n-C16:0 cyclo) [cytosol] + 0.159783 CTP [cytosol] + 0.002817 Copper [cytosol] + 0.055652 L-Cysteine [cytosol] + 0.010804 DATP [cytosol] + 0.01721 DCTP [cytosol] + 0.017423 DGTP [cytosol] + 0.010854 DTTP [cytosol] + 0.000223 Flavin adenine dinucleotide oxidized [cytosol] + 0.00634 Fe2+ [cytosol] + 0.00634 Iron (Fe3+) [cytosol] + 0.251507 L-Glutamine [cytosol] + 0.301809 L-Glutamate [cytosol] + 0.431309 Glycine [cytosol] + 0.000223 Reduced glutathione [cytosol] + 0.210704 GTP [cytosol] + 41.3974 H2O [cytosol] + 0.000223 Heme O [cytosol] + 0.126289 L-Histidine [cytosol] + 0.244551 L-Isoleucine [cytosol] + 0.158509 Potassium [cytosol] + 0.628769 L-Leucine [cytosol] + 0.000223 Lipoate (protein bound) [cytosol] + 0.008696 Lipopolysacharide LPS from P putida KT2440 [extracellular space] + 0.180336 L-Lysine [cytosol] + 3.1e-05 Malonyl CoA [cytosol] + 0.122008 L-Methionine [cytosol] + 0.007044 Magnesium [cytosol] + 0.000223 5,10-Methylenetetrahydrofolate [cytosol] + 0.002817 Manganese [cytosol] + 0.002817 Molybdate [cytosol] + 0.000223 Molybdopterin guanine dinucleotide [cytosol] + 0.001979 Two linked disacharide tripeptide murein units (uncrosslinked, middle of chain) [compartment p] + 0.000326 Two disacharide linked murein units, tripeptide crosslinked tetrapeptide (A2pm->D-ala) (middle of chain) [compartment p] + 0.007917 Two linked disacharide tetrapeptide murein units (uncrosslinked, middle of chain) [compartment p] + 0.002941 Two disacharide linked murein units, tetrapeptide corsslinked tetrapeptide (A2pm->D-ala) (middle of chain) [compartment p] + 6.6e-05 Three disacharide linked murein units (tetrapeptide crosslinked tetrapeptide (A2pm->D-ala) & tetrapeptide corsslinked tetrapeptide (A2pm->D-ala)) (middle of chain) [compartment p] + 0.003522 Sodium [cytosol] + 0.001786 Nicotinamide adenine dinucleotide [cytosol] + 4.4e-05 Nicotinamide adenine dinucleotide - reduced [cytosol] + 0.000111 Nicotinamide adenine dinucleotide phosphate [cytosol] + 0.000335 Nicotinamide adenine dinucleotide phosphate - reduced [cytosol] + 0.010567 Ammonium [cytosol] + 0.002817 Nickel [cytosol] + 0.000251 Phosphatidylethanolamine (ditetradecanoyl, n-C14:0) [cytosol] + 0.007882 Phosphatidylethanolamine (dihexadecanoyl, n-C16:0) [cytosol] + 0.039155 Phosphatidylethanolamine (dihexadec-9enoyl, n-C16:1) [cytosol] + 0.002622 Phosphatidylethanolamine (dioctadecanoyl, n-C18:0) [cytosol] + 0.017845 Phosphatidylethanolamine (dioctadec-11-enoyl, n-C18:1) [cytosol] + 0.000138 Phosphatidylglycerol (ditetradecanoyl, n-C14:0) [cytosol] + 0.004354 Phosphatidylglycerol (dihexadecanoyl, n-C16:0) [cytosol] + 0.021632 Phosphatidylglycerol (dihexadec-9-enoyl, n-C16:1) [cytosol] + 0.001449 Phosphatidylglycerol (dioctadecanoyl, n-C18:0) [cytosol] + 0.009859 Phosphatidylglycerol (dioctadec-11-enoyl, n-C18:1) [cytosol] + 0.191038 L-Phenylalanine [cytosol] + 0.000223 Protoheme [cytosol] + 0.000223 Reduced pyrroloquinoline-quinone [cytosol] + 0.26328 L-Proline [cytosol] + 0.03327 Putrescine [cytosol] + 0.000223 Pyridoxal 5'-phosphate [cytosol] + 0.000223 Pyoverdine P putida specific [extracellular space] + 0.000223 Ubiquinol-8 [cytosol] + 0.000223 Riboflavin [cytosol] + 0.301274 L-Serine [cytosol] + 0.000223 Siroheme [cytosol] + 0.003522 Sulfate [cytosol] + 9.8e-05 Succinyl-CoA [cytosol] + 0.000223 5,6,7,8-Tetrahydrofolate [cytosol] + 0.000223 Tetrahydromonapterin [cytosol] + 0.000223 Thiamine diphosphate [cytosol] + 0.256324 L-Threonine [cytosol] + 0.077592 L-Tryptophan [cytosol] + 0.135921 L-Tyrosine [cytosol] + 5.5e-05 Undecaprenyl diphosphate [cytosol] + 0.143215 UTP [cytosol] + 0.389034 L-Valine [cytosol] + 0.002817 Zinc [cytosol] => 46.7502 ADP [cytosol] + 46.7502 H+ [cytosol] + 46.7467 Phosphate [cytosol] + 0.73868 Diphosphate [cytosol]